filtered-Reactions.tbl (DriesClose/Validation-PaRMMoSaHN): N-acetyl-D-galactosamine degradation
Organism: an organism or community that the file does not name
3 reactions and 4 genes.

1. N-Acetyl-D-glucosamine-6-phosphate amidohydrolase, EC 3.5.1.25, 3.5.1.80
   H2O + N-Acetyl-D-glucosamine 6-phosphate → Acetate + D-Glucosamine phosphate  (cytosol)
   Genes: HFBJIN_23200

2. N-Acetyl-D-galactosamine 6-phosphate amidohydrolase, EC 3.5.1.25, 3.5.1.80
   H2O + N-Acetyl-D-galactosamine 6-phosphate ⇌ Acetate + D-Galactosamine 6-phosphate  (cytosol)
   Genes: HFBJIN_23200

3. ATP:D-tagatose-6-phosphate 1-phosphotransferase, EC 2.7.1.11
   ATP + D-Tagatose 6-phosphate → H+ + ADP + D-Tagatose 1,6-biphosphate  (cytosol)
   Genes: HFBJIN_05430 or HFBJIN_09520 or HFBJIN_24675